D-Glutamine and D-glutamate metabolism in Bifidobacteriaceae bacterium NR002
Subsystem of 2676754.3 (emmamglass/bacterialvaginosis_interactions), a genome-scale metabolic model of Bifidobacteriaceae bacterium NR002. It holds 3 reactions and 3 genes.
The model file names no subsystems; reactions are grouped by the subsystem or pathway that their identifiers have in BiGG, VMH, KEGG or MetaCyc, so a group may be only a fragment of its pathway.
Identifiers like gva:HMPREF0424_1100 are KEGG genes, often of other species, which seem to stand in for this genome's matching genes.

1. UDP-N-acetylmuramate:L-alanine ligase (ADP-forming), EC 6.3.2.8
   UDP-MurNAc + ATP + L-Alanine -> UDP-N-acetylmuramoyl-L-alanine + ADP + Phosphate + H+  (cytosol)
   Genes: gva:HMPREF0424_1100

2. UDP-N-acetylmuramoyl-L-alanine:D-glutamate ligase(ADP-forming), EC 6.3.2.9
   UDP-N-acetylmuramoyl-L-alanine + ATP + D-Glutamate -> UDP-N-acetylmuramoyl-L-alanyl-D-glutamate + ADP + Phosphate + H+  (cytosol)
   Genes: gva:HMPREF0424_1103

3. Glutamate Racemase, EC 5.1.1.3
   L-Glutamate <-> D-Glutamate  (cytosol)
   Genes: gva:HMPREF0424_0440